Pathway: Biosynthesis of secondary metabolites - Lentilactobacillus parabuchneri (part 1 of 2)
KEGG pathway lpar01110
Organism: Lentilactobacillus parabuchneri (Prokaryotes > Bacteria > Bacilli > Lentilactobacillus)
The steps and any description are KEGG's general ones. This genome's genes are matched to them by orthology.
Class: Pathway map

Histidine biosynthesis, PRPP => histidine (module M00026, complete in this genome)
1) 5-Phospho-alpha-D-ribose 1-diphosphate <=> 1-(5-Phospho-D-ribosyl)-ATP. 1-(5-Phospho-D-ribosyl)-ATP + Diphosphate <=> ATP + 5-Phospho-alpha-D-ribose 1-diphosphate (R01071, EC 2.4.2.17). Catalysed by ATP phosphoribosyltransferase: FAM21731_00203; ATP phosphoribosyltransferase regulatory subunit: FAM21731_00204.
2) 1-(5-Phospho-D-ribosyl)-ATP <=> Phosphoribosyl-AMP. 1-(5-Phospho-D-ribosyl)-ATP + H2O <=> Phosphoribosyl-AMP + Diphosphate (R04035, EC 3.6.1.31). Catalysed by phosphoribosyl-ATP pyrophosphohydrolase: FAM21731_00197.
3) Phosphoribosyl-AMP <=> 5-(5-Phospho-D-ribosylaminoformimino)-1-(5-phosphoribosyl)-imidazole-4-carboxamide. Phosphoribosyl-AMP + H2O <=> 5-(5-Phospho-D-ribosylaminoformimino)-1-(5-phosphoribosyl)-imidazole-4-carboxamide (R04037, EC 3.5.4.19). Catalysed by phosphoribosyl-AMP cyclohydrolase: FAM21731_00198.
4) 5-(5-Phospho-D-ribosylaminoformimino)-1-(5-phosphoribosyl)-imidazole-4-carboxamide <=> N-(5'-Phospho-D-1'-ribulosylformimino)-5-amino-1-(5''-phospho-D-ribosyl)-4-imidazolecarboxamide (R04640, EC 5.3.1.16). Catalysed by phosphoribosylformimino-5-aminoimidazole carboxamide ribotide isomerase: FAM21731_00200.
5) N-(5'-Phospho-D-1'-ribulosylformimino)-5-amino-1-(5''-phospho-D-ribosyl)-4-imidazolecarboxamide <=> D-erythro-1-(Imidazol-4-yl)glycerol 3-phosphate. N-(5'-Phospho-D-1'-ribulosylformimino)-5-amino-1-(5''-phospho-D-ribosyl)-4-imidazolecarboxamide + L-Glutamine <=> D-erythro-1-(Imidazol-4-yl)glycerol 3-phosphate + 1-(5'-Phosphoribosyl)-5-amino-4-imidazolecarboxamide + L-Glutamate (R04558, EC 4.3.2.10). Catalysed by imidazole glycerol-phosphate synthase subunit HisF: FAM21731_00199; imidazole glycerol-phosphate synthase subunit HisH: FAM21731_00201.
6) D-erythro-1-(Imidazol-4-yl)glycerol 3-phosphate <=> 3-(Imidazol-4-yl)-2-oxopropyl phosphate. D-erythro-1-(Imidazol-4-yl)glycerol 3-phosphate <=> 3-(Imidazol-4-yl)-2-oxopropyl phosphate + H2O (R03457, EC 4.2.1.19). Catalysed by imidazoleglycerol-phosphate dehydratase: FAM21731_00202.
7) 3-(Imidazol-4-yl)-2-oxopropyl phosphate <=> L-Histidinol phosphate. L-Histidinol phosphate + 2-Oxoglutarate <=> 3-(Imidazol-4-yl)-2-oxopropyl phosphate + L-Glutamate (R03243, EC 2.6.1.9). Catalysed by histidinol-phosphate aminotransferase: FAM21731_00196.
8) L-Histidinol phosphate <=> L-Histidinol. L-Histidinol phosphate + H2O <=> L-Histidinol + Orthophosphate (R03013, EC 3.1.3.15). Catalysed by histidinol-phosphatase (PHP family): FAM21731_00206.
9) L-Histidinol <=> L-Histidinal. L-Histidinol + NAD+ <=> L-Histidinal + NADH + H+ (R03012, EC 1.1.1.23). Catalysed by histidinol dehydrogenase: FAM21731_00291.
10) L-Histidinal <=> L-Histidine. L-Histidinal + H2O + NAD+ <=> L-Histidine + NADH + H+ (R01163, EC 1.1.1.23). Catalysed by histidinol dehydrogenase: FAM21731_00291.

Riboflavin biosynthesis, plants and bacteria, GTP => riboflavin/FMN/FAD (module M00125, complete in this genome)
1) GTP <=> 2,5-Diamino-6-(5-phospho-D-ribosylamino)pyrimidin-4(3H)-one. GTP + 4 H2O <=> Formate + 2,5-Diamino-6-(5-phospho-D-ribosylamino)pyrimidin-4(3H)-one + 2 Orthophosphate (R00425, EC 3.5.4.25). Catalysed by 3,4-dihydroxy 2-butanone 4-phosphate synthase / GTP cyclohydrolase II: FAM21731_00064, FAM21731_02587.
2) 2,5-Diamino-6-(5-phospho-D-ribosylamino)pyrimidin-4(3H)-one <=> 5-Amino-6-(5'-phosphoribosylamino)uracil. 2,5-Diamino-6-(5-phospho-D-ribosylamino)pyrimidin-4(3H)-one + H2O <=> 5-Amino-6-(5'-phosphoribosylamino)uracil + Ammonia (R03459, EC 3.5.4.26). Catalysed by diaminohydroxyphosphoribosylaminopyrimidine deaminase / 5-amino-6-(5-phosphoribosylamino)uracil reductase: FAM21731_00066.
3) 5-Amino-6-(5'-phosphoribosylamino)uracil <=> 5-Amino-6-(5'-phospho-D-ribitylamino)uracil. 5-Amino-6-(5'-phospho-D-ribitylamino)uracil + NADP+ <=> 5-Amino-6-(5'-phosphoribosylamino)uracil + NADPH + H+ (R03458, EC 1.1.1.193). Catalysed by diaminohydroxyphosphoribosylaminopyrimidine deaminase / 5-amino-6-(5-phosphoribosylamino)uracil reductase: FAM21731_00066.
4) 5-Amino-6-(5'-phospho-D-ribitylamino)uracil <=> 5-Amino-6-(1-D-ribitylamino)uracil. 5-Amino-6-(5'-phospho-D-ribitylamino)uracil + H2O <=> 5-Amino-6-(1-D-ribitylamino)uracil + Orthophosphate (R07280, EC 3.1.3.104). Catalysed by 5-amino-6-(5-phospho-D-ribitylamino)uracil phosphatase: FAM21731_02400.
5) New starting compound: D-Ribulose 5-phosphate <=> L-3,4-Dihydroxybutan-2-one 4-phosphate. D-Ribulose 5-phosphate <=> L-3,4-Dihydroxybutan-2-one 4-phosphate + Formate (R07281, EC 4.1.99.12). Catalysed by 3,4-dihydroxy 2-butanone 4-phosphate synthase / GTP cyclohydrolase II: FAM21731_00064, FAM21731_02587.
6) 5-Amino-6-(1-D-ribitylamino)uracil + L-3,4-Dihydroxybutan-2-one 4-phosphate <=> 6,7-Dimethyl-8-(D-ribityl)lumazine. 5-Amino-6-(1-D-ribitylamino)uracil + L-3,4-Dihydroxybutan-2-one 4-phosphate <=> 6,7-Dimethyl-8-(D-ribityl)lumazine + 2 H2O + Orthophosphate (R04457, EC 2.5.1.78). Catalysed by 6,7-dimethyl-8-ribityllumazine synthase: FAM21731_00063.
7) 6,7-Dimethyl-8-(D-ribityl)lumazine <=> Riboflavin. 2 6,7-Dimethyl-8-(D-ribityl)lumazine <=> Riboflavin + 5-Amino-6-(1-D-ribitylamino)uracil (R00066, EC 2.5.1.9). Catalysed by riboflavin synthase: FAM21731_00065.
8) Riboflavin <=> FMN. ATP + Riboflavin <=> ADP + FMN (R00549, EC 2.7.1.26). Catalysed by riboflavin kinase / FMN adenylyltransferase: FAM21731_02477.
9) FMN <=> FAD. ATP + FMN <=> Diphosphate + FAD (R00161, EC 2.7.7.2). Catalysed by riboflavin kinase / FMN adenylyltransferase: FAM21731_02477.

Tryptophan biosynthesis, chorismate => tryptophan (module M00023, complete in this genome)
1) Chorismate <=> Anthranilate. Chorismate + Ammonia <=> Anthranilate + Pyruvate + H2O (R00985, EC 4.1.3.27). Catalysed by anthranilate synthase component I: FAM21731_01050; anthranilate synthase component II: FAM21731_01049. Alternatively: Chorismate + L-Glutamine <=> Anthranilate + Pyruvate + L-Glutamate (R00986, EC 4.1.3.27). Catalysed by anthranilate synthase component I: FAM21731_01050; anthranilate synthase component II: FAM21731_01049.
2) Anthranilate <=> N-(5-Phospho-D-ribosyl)anthranilate. N-(5-Phospho-D-ribosyl)anthranilate + Diphosphate <=> Anthranilate + 5-Phospho-alpha-D-ribose 1-diphosphate (R01073, EC 2.4.2.18). Catalysed by anthranilate phosphoribosyltransferase: FAM21731_01191.
3) N-(5-Phospho-D-ribosyl)anthranilate <=> 1-(2-Carboxyphenylamino)-1-deoxy-D-ribulose 5-phosphate (R03509, EC 5.3.1.24). Catalysed by phosphoribosylanthranilate isomerase: FAM21731_01189.
4) 1-(2-Carboxyphenylamino)-1-deoxy-D-ribulose 5-phosphate <=> Indoleglycerol phosphate. 1-(2-Carboxyphenylamino)-1-deoxy-D-ribulose 5-phosphate <=> Indoleglycerol phosphate + CO2 + H2O (R03508, EC 4.1.1.48). Catalysed by indole-3-glycerol phosphate synthase: FAM21731_01190.
5) Indoleglycerol phosphate <=> L-Tryptophan. L-Serine + Indoleglycerol phosphate <=> L-Tryptophan + D-Glyceraldehyde 3-phosphate + H2O (R02722, EC 4.2.1.20). Catalysed by tryptophan synthase alpha chain: FAM21731_01187; tryptophan synthase beta chain: FAM21731_01188.

Threonine biosynthesis, aspartate => homoserine => threonine (module M00018, complete in this genome)
1) L-Aspartate <=> 4-Phospho-L-aspartate. ATP + L-Aspartate <=> ADP + 4-Phospho-L-aspartate (R00480, EC 2.7.2.4). Catalysed by aspartate kinase: FAM21731_01095, FAM21731_01422.
2) 4-Phospho-L-aspartate <=> L-Aspartate 4-semialdehyde. L-Aspartate 4-semialdehyde + Orthophosphate + NADP+ <=> 4-Phospho-L-aspartate + NADPH + H+ (R02291, EC 1.2.1.11). Catalysed by aspartate-semialdehyde dehydrogenase: FAM21731_01430.
3) L-Aspartate 4-semialdehyde <=> L-Homoserine. L-Homoserine + NAD+ <=> L-Aspartate 4-semialdehyde + NADH + H+ (R01773, EC 1.1.1.3). Catalysed by homoserine dehydrogenase: FAM21731_01094. Alternatively: L-Homoserine + NADP+ <=> L-Aspartate 4-semialdehyde + NADPH + H+ (R01775, EC 1.1.1.3). Catalysed by homoserine dehydrogenase: FAM21731_01094.
4) L-Homoserine <=> O-Phospho-L-homoserine. ATP + L-Homoserine <=> ADP + O-Phospho-L-homoserine (R01771, EC 2.7.1.39). Catalysed by homoserine kinase: FAM21731_01092, FAM21731_01962.
5) O-Phospho-L-homoserine <=> L-Threonine. O-Phospho-L-homoserine + H2O <=> L-Threonine + Orthophosphate (R01466, EC 4.2.3.1). Catalysed by threonine synthase: FAM21731_01093.

Leucine biosynthesis, 2-oxoisovalerate => 2-oxoisocaproate (module M00432, complete in this genome)
1) 3-Methyl-2-oxobutanoic acid + Acetyl-CoA <=> alpha-Isopropylmalate. alpha-Isopropylmalate + CoA <=> Acetyl-CoA + 3-Methyl-2-oxobutanoic acid + H2O (R01213, EC 2.3.3.13). Catalysed by 2-isopropylmalate synthase: FAM21731_01118.
2) alpha-Isopropylmalate <=> (2R,3S)-3-Isopropylmalate. alpha-Isopropylmalate <=> 2-Isopropylmaleate + H2O (R03968, EC 4.2.1.33). Catalysed by 3-isopropylmalate/(R)-2-methylmalate dehydratase large subunit: FAM21731_01120; 3-isopropylmalate/(R)-2-methylmalate dehydratase small subunit: FAM21731_01121. Then: (2R,3S)-3-Isopropylmalate <=> 2-Isopropylmaleate + H2O (R04001, EC 4.2.1.33). Catalysed by 3-isopropylmalate/(R)-2-methylmalate dehydratase large subunit: FAM21731_01120; 3-isopropylmalate/(R)-2-methylmalate dehydratase small subunit: FAM21731_01121.
3) (2R,3S)-3-Isopropylmalate => 4-Methyl-2-oxopentanoate. (2R,3S)-3-Isopropylmalate + NAD+ <=> (2S)-2-Isopropyl-3-oxosuccinate + NADH + H+ (R04426, EC 1.1.1.85). Catalysed by 3-isopropylmalate dehydrogenase: FAM21731_01119. Then: 4-Methyl-2-oxopentanoate + CO2 <=> (2S)-2-Isopropyl-3-oxosuccinate (R01652). Non-enzymatic.

C10-C20 isoprenoid biosynthesis, bacteria (module M00364, complete in this genome)
1) Dimethylallyl diphosphate + Isopentenyl diphosphate <=> Geranyl diphosphate. Dimethylallyl diphosphate + Isopentenyl diphosphate <=> Diphosphate + Geranyl diphosphate (R01658, EC 2.5.1.1). Catalysed by geranylgeranyl diphosphate synthase, type II: FAM21731_02317.
2) Geranyl diphosphate + Isopentenyl diphosphate <=> trans,trans-Farnesyl diphosphate. Geranyl diphosphate + Isopentenyl diphosphate <=> Diphosphate + trans,trans-Farnesyl diphosphate (R02003, EC 2.5.1.10). Catalysed by geranylgeranyl diphosphate synthase, type II: FAM21731_02317.
3) trans,trans-Farnesyl diphosphate + Isopentenyl diphosphate <=> Geranylgeranyl diphosphate. trans,trans-Farnesyl diphosphate + Isopentenyl diphosphate <=> Diphosphate + Geranylgeranyl diphosphate (R02061, EC 2.5.1.29). Catalysed by geranylgeranyl diphosphate synthase, type II: FAM21731_02317.

Lysine biosynthesis, DAP aminotransferase pathway, aspartate => lysine (module M00527, partly present)
1) L-Aspartate <=> 4-Phospho-L-aspartate. Reaction R00480 (FAM21731_01095, FAM21731_01422), as in step 1 of module M00018.
2) 4-Phospho-L-aspartate <=> L-Aspartate 4-semialdehyde. Reaction R02291 (FAM21731_01430), as in step 2 of module M00018.
3) L-Aspartate 4-semialdehyde <=> (2S,4S)-4-Hydroxy-2,3,4,5-tetrahydrodipicolinate. L-Aspartate 4-semialdehyde + Pyruvate <=> (2S,4S)-4-Hydroxy-2,3,4,5-tetrahydrodipicolinate + H2O (R10147, EC 4.3.3.7). Catalysed by 4-hydroxy-tetrahydrodipicolinate synthase: FAM21731_01427.
4) (2S,4S)-4-Hydroxy-2,3,4,5-tetrahydrodipicolinate <=> 2,3,4,5-Tetrahydrodipicolinate. 2,3,4,5-Tetrahydrodipicolinate + NAD+ + H2O <=> (2S,4S)-4-Hydroxy-2,3,4,5-tetrahydrodipicolinate + NADH + H+ (R04198, EC 1.17.1.8). Catalysed by 4-hydroxy-tetrahydrodipicolinate reductase: FAM21731_01428. Alternatively: 2,3,4,5-Tetrahydrodipicolinate + NADP+ + H2O <=> (2S,4S)-4-Hydroxy-2,3,4,5-tetrahydrodipicolinate + NADPH + H+ (R04199, EC 1.17.1.8). Catalysed by 4-hydroxy-tetrahydrodipicolinate reductase: FAM21731_01428.
5) 2,3,4,5-Tetrahydrodipicolinate <=> LL-2,6-Diaminoheptanedioate. Reaction R07613. No gene is listed for this step.
6) LL-2,6-Diaminoheptanedioate <=> meso-2,6-Diaminoheptanedioate (R02735, EC 5.1.1.7). Catalysed by diaminopimelate epimerase: FAM21731_01421.
7) meso-2,6-Diaminoheptanedioate <=> L-Lysine. meso-2,6-Diaminoheptanedioate <=> L-Lysine + CO2 (R00451, EC 4.1.1.20). Catalysed by diaminopimelate decarboxylase: FAM21731_01424.

Shikimate pathway, phosphoenolpyruvate + erythrose-4P => chorismate (module M00022, partly present)
1) Phosphoenolpyruvate + D-Erythrose 4-phosphate <=> 2-Dehydro-3-deoxy-D-arabino-heptonate 7-phosphate. Phosphoenolpyruvate + D-Erythrose 4-phosphate + H2O <=> 2-Dehydro-3-deoxy-D-arabino-heptonate 7-phosphate + Orthophosphate (R01826, EC 2.5.1.54). Catalysed by 3-deoxy-7-phosphoheptulonate synthase: FAM21731_01052.
2) 2-Dehydro-3-deoxy-D-arabino-heptonate 7-phosphate <=> 3-Dehydroquinate. 2-Dehydro-3-deoxy-D-arabino-heptonate 7-phosphate <=> 3-Dehydroquinate + Orthophosphate (R03083, EC 4.2.3.4). Catalysed by 3-dehydroquinate synthase: FAM21731_01053.
3) 3-Dehydroquinate <=> 3-Dehydroshikimate. 3-Dehydroquinate <=> 3-Dehydroshikimate + H2O (R03084, EC 4.2.1.10). Catalysed by 3-dehydroquinate dehydratase I: FAM21731_00748.
4) 3-Dehydroshikimate <=> Shikimate. Reaction R02413. No gene is listed for this step.
5) Shikimate <=> Shikimate 3-phosphate. ATP + Shikimate <=> ADP + Shikimate 3-phosphate (R02412, EC 2.7.1.71). Catalysed by shikimate kinase: FAM21731_00738.
6) Shikimate 3-phosphate <=> 5-O-(1-Carboxyvinyl)-3-phosphoshikimate. Phosphoenolpyruvate + Shikimate 3-phosphate <=> Orthophosphate + 5-O-(1-Carboxyvinyl)-3-phosphoshikimate (R03460, EC 2.5.1.19). Catalysed by 3-phosphoshikimate 1-carboxyvinyltransferase: FAM21731_00740.
7) 5-O-(1-Carboxyvinyl)-3-phosphoshikimate <=> Chorismate. 5-O-(1-Carboxyvinyl)-3-phosphoshikimate <=> Chorismate + Orthophosphate (R01714, EC 4.2.3.5). Catalysed by chorismate synthase: FAM21731_00741.

C5 isoprenoid biosynthesis, mevalonate pathway (module M00095, partly present)
1) Acetyl-CoA <=> Acetoacetyl-CoA. 2 Acetyl-CoA <=> CoA + Acetoacetyl-CoA (R00238, EC 2.3.1.9). Catalysed by acetyl-CoA C-acetyltransferase: FAM21731_01216.
2) Acetoacetyl-CoA + Acetyl-CoA <=> (S)-3-Hydroxy-3-methylglutaryl-CoA. (S)-3-Hydroxy-3-methylglutaryl-CoA + CoA <=> Acetyl-CoA + H2O + Acetoacetyl-CoA (R01978, EC 2.3.3.10). Catalysed by hydroxymethylglutaryl-CoA synthase: FAM21731_02503.
3) (S)-3-Hydroxy-3-methylglutaryl-CoA <=> (R)-Mevalonate. Reaction R02082. No gene is listed for this step.
4) (R)-Mevalonate <=> (R)-5-Phosphomevalonate. ATP + (R)-Mevalonate <=> ADP + (R)-5-Phosphomevalonate (R02245, EC 2.7.1.36). Catalysed by mevalonate kinase: FAM21731_02395.
5) (R)-5-Phosphomevalonate <=> (R)-5-Diphosphomevalonate. ATP + (R)-5-Phosphomevalonate <=> ADP + (R)-5-Diphosphomevalonate (R03245, EC 2.7.4.2). Catalysed by phosphomevalonate kinase: FAM21731_02397.
6) (R)-5-Diphosphomevalonate <=> Isopentenyl diphosphate. ATP + (R)-5-Diphosphomevalonate <=> ADP + Orthophosphate + Isopentenyl diphosphate + CO2 (R01121, EC 4.1.1.33). Catalysed by diphosphomevalonate decarboxylase: FAM21731_02396.
7) Isopentenyl diphosphate <=> Dimethylallyl diphosphate (R01123, EC 5.3.3.2). Catalysed by isopentenyl-diphosphate Delta-isomerase: FAM21731_02398.

Menaquinone biosynthesis, chorismate (+ polyprenyl-PP) => menaquinol (module M00116, partly present)
1) Chorismate <=> Isochorismate. Reaction R01717. No gene is listed for this step.
2) Isochorismate <=> 2-Succinyl-5-enolpyruvyl-6-hydroxy-3-cyclohexene-1-carboxylate. Reaction R08165. No gene is listed for this step.
3) 2-Succinyl-5-enolpyruvyl-6-hydroxy-3-cyclohexene-1-carboxylate <=> (1R,6R)-6-Hydroxy-2-succinylcyclohexa-2,4-diene-1-carboxylate. Reaction R08166. No gene is listed for this step.
4) (1R,6R)-6-Hydroxy-2-succinylcyclohexa-2,4-diene-1-carboxylate <=> 2-Succinylbenzoate. Reaction R04031. No gene is listed for this step.
5) 2-Succinylbenzoate <=> 2-Succinylbenzoyl-CoA. ATP + 2-Succinylbenzoate + CoA <=> AMP + Diphosphate + 2-Succinylbenzoyl-CoA (R04030, EC 6.2.1.26). Catalysed by o-succinylbenzoate---CoA ligase: FAM21731_00657.
6) 2-Succinylbenzoyl-CoA <=> 1,4-Dihydroxy-2-naphthoyl-CoA. 2-Succinylbenzoyl-CoA <=> 1,4-Dihydroxy-2-naphthoyl-CoA + H2O (R07263, EC 4.1.3.36). Catalysed by naphthoate synthase: FAM21731_00658.
7) 1,4-Dihydroxy-2-naphthoyl-CoA <=> 1,4-Dihydroxy-2-naphthoate. 1,4-Dihydroxy-2-naphthoyl-CoA + H2O <=> 1,4-Dihydroxy-2-naphthoate + CoA (R07262, EC 3.1.2.28). Catalysed by 1,4-dihydroxy-2-naphthoyl-CoA hydrolase: FAM21731_00659.
8) 1,4-Dihydroxy-2-naphthoate + all-trans-Polyprenyl diphosphate <=> Demethylmenaquinol. all-trans-Polyprenyl diphosphate + 1,4-Dihydroxy-2-naphthoate <=> Demethylmenaquinol + Diphosphate + CO2 (R10757, EC 2.5.1.74). Catalysed by 1,4-dihydroxy-2-naphthoate polyprenyltransferase: FAM21731_00696.
9) Demethylmenaquinol <=> Menaquinol. Demethylmenaquinol + S-Adenosyl-L-methionine <=> Menaquinol + S-Adenosyl-L-homocysteine (R09736, EC 2.1.1.163). Catalysed by demethylmenaquinone methyltransferase / 2-methoxy-6-polyprenyl-1,4-benzoquinol methylase: FAM21731_00695.

Ornithine-ammonia cycle (module M00978, partly present)
1) Ammonia <=> L-Glutamine. ATP + L-Glutamate + Ammonia <=> ADP + Orthophosphate + L-Glutamine (R00253, EC 6.3.1.2). Catalysed by glutamine synthetase: FAM21731_02299.
2) L-Glutamine <=> Carbamoyl phosphate. 2 ATP + L-Glutamine + HCO3- + H2O <=> 2 ADP + Orthophosphate + L-Glutamate + Carbamoyl phosphate (R00575, EC 6.3.5.5). Catalysed by carbamoyl-phosphate synthase large subunit: FAM21731_00712, FAM21731_02374; carbamoyl-phosphate synthase small subunit: FAM21731_00711, FAM21731_02375.
3) Carbamoyl phosphate <=> L-Citrulline. Carbamoyl phosphate + L-Ornithine <=> Orthophosphate + L-Citrulline (R01398, EC 2.1.3.3). Catalysed by ornithine carbamoyltransferase: FAM21731_00500.
4) L-Citrulline <=> N-(L-Arginino)succinate. ATP + L-Citrulline + L-Aspartate <=> AMP + Diphosphate + N-(L-Arginino)succinate (R01954, EC 6.3.4.5). Catalysed by argininosuccinate synthase: FAM21731_00155.
5) N-(L-Arginino)succinate <=> L-Arginine. N-(L-Arginino)succinate <=> Fumarate + L-Arginine (R01086, EC 4.3.2.1). Catalysed by argininosuccinate lyase: FAM21731_00154.
6) L-Arginine <=> CO2 + Ammonia. Reaction R13308. No gene is listed for this step.

Phenylalanine biosynthesis, chorismate => phenylpyruvate => phenylalanine (module M00024, partly present)
1) Chorismate <=> Prephenate (R01715, EC 5.4.99.5). Catalysed by chorismate mutase: FAM21731_01091.
2) Prephenate <=> Phenylpyruvate. Prephenate <=> Phenylpyruvate + H2O + CO2 (R01373, EC 4.2.1.51). Catalysed by prephenate dehydratase: FAM21731_00792.
3) Phenylpyruvate <=> L-Phenylalanine. L-Phenylalanine + 2-Oxoglutarate <=> Phenylpyruvate + L-Glutamate (R00694, EC 2.6.1.9). Catalysed by histidinol-phosphate aminotransferase: FAM21731_00196.

Further reactions
  (S)-3-Hydroxy-3-methylglutaryl-CoA <=> (R)-Mevalonate. (R)-Mevalonate + CoA + 2 NAD+ <=> (S)-3-Hydroxy-3-methylglutaryl-CoA + 2 NADH + 2 H+ (R02081, EC 1.1.1.88). Catalysed by hydroxymethylglutaryl-CoA reductase: FAM21731_01831.
  Pyruvate <=> (S)-2-Acetolactate. (S)-2-Acetolactate + CO2 <=> 2 Pyruvate (R00226, EC 2.2.1.6). Catalysed by acetolactate synthase I/II/III large subunit: FAM21731_00978.
  3-Methyl-2-oxobutanoic acid <=> L-Valine. L-Valine + 2-Oxoglutarate <=> 3-Methyl-2-oxobutanoic acid + L-Glutamate (R01214, EC 2.6.1.42). Catalysed by branched-chain amino acid aminotransferase: FAM21731_00207, FAM21731_00208.
  2-Oxobutanoate <=> (S)-2-Aceto-2-hydroxybutanoate. Pyruvate + 2-Oxobutanoate <=> (S)-2-Aceto-2-hydroxybutanoate + CO2 (R08648, EC 2.2.1.6). Catalysed by acetolactate synthase I/II/III large subunit: FAM21731_00978.
  (S)-3-Methyl-2-oxopentanoic acid <=> L-Isoleucine. L-Isoleucine + 2-Oxoglutarate <=> (S)-3-Methyl-2-oxopentanoic acid + L-Glutamate (R02199, EC 2.6.1.42). Catalysed by branched-chain amino acid aminotransferase: FAM21731_00207, FAM21731_00208.
  Protoporphyrin <=> Heme. Protoporphyrin + Fe2+ <=> Heme + 2 H+ (R00310, EC 4.98.1.1). Catalysed by protoporphyrin/coproporphyrin ferrochelatase: FAM21731_00843.
  2-Phosphoglycolate <=> Glycolate. 2-Phosphoglycolate + H2O <=> Glycolate + Orthophosphate (R01334, EC 3.1.3.18). Catalysed by phosphoglycolate phosphatase: FAM21731_00495, FAM21731_00584.
  Glyoxylate + L-Glutamate <=> 2-Oxoglutarate + Glycine. Glycine + 2-Oxoglutarate <=> Glyoxylate + L-Glutamate (R00372, EC 2.6.1.-). Catalysed by 2-aminoadipate transaminase: FAM21731_01104.
  Glycine <=> L-Serine. 5,10-Methylenetetrahydrofolate + Glycine + H2O <=> Tetrahydrofolate + L-Serine (R00945, EC 2.1.2.1). Catalysed by glycine hydroxymethyltransferase: FAM21731_00035.
  Hydroxypyruvate <=> D-Glycerate. D-Glycerate + NAD+ <=> Hydroxypyruvate + NADH + H+ (R01388, EC 1.1.1.29). Catalysed by glycerate dehydrogenase: FAM21731_02703.
  Glycine <=> Ammonia. Glycine + Tetrahydrofolate + NAD+ <=> 5,10-Methylenetetrahydrofolate + Ammonia + CO2 + NADH + H+ (R01221, EC 1.4.1.27). Catalysed by dihydrolipoyl dehydrogenase: FAM21731_00177; glycine cleavage system H protein: FAM21731_01342.
  2-Methoxy-6-all-trans-polyprenyl-1,4-benzoquinol <=> 5-Methoxy-2-methyl-3-(all-trans-polyprenyl)benzene-1,4-diol. S-Adenosyl-L-methionine + 2-Methoxy-6-all-trans-polyprenyl-1,4-benzoquinol <=> S-Adenosyl-L-homocysteine + 5-Methoxy-2-methyl-3-(all-trans-polyprenyl)benzene-1,4-diol (R09737, EC 2.1.1.201). Catalysed by demethylmenaquinone methyltransferase / 2-methoxy-6-polyprenyl-1,4-benzoquinol methylase: FAM21731_00695.
  4-(Cytidine 5'-diphospho)-2-C-methyl-D-erythritol <=> 2-Phospho-4-(cytidine 5'-diphospho)-2-C-methyl-D-erythritol. 4-(Cytidine 5'-diphospho)-2-C-methyl-D-erythritol + ATP <=> 2-Phospho-4-(cytidine 5'-diphospho)-2-C-methyl-D-erythritol + ADP (R05634, EC 2.7.1.148). Catalysed by 4-diphosphocytidyl-2-C-methyl-D-erythritol kinase: FAM21731_01840.
  Anthraniloyl-CoA <=> 2-Methylquinolin-4-ol. Anthraniloyl-CoA + 2 Malonyl-CoA <=> 2-Methylquinolin-4-ol + 3 CO2 + 3 CoA (R12049, EC 2.3.1.-). Catalysed by acyl carrier protein: FAM21731_01761, FAM21731_02338.
  Indoleglycerol phosphate <=> Indole. Indoleglycerol phosphate <=> Indole + D-Glyceraldehyde 3-phosphate (R02340, EC 4.2.1.20). Catalysed by tryptophan synthase alpha chain: FAM21731_01187; tryptophan synthase beta chain: FAM21731_01188.
  L-Methionine <=> S-Adenosyl-L-methionine. Orthophosphate + Diphosphate + S-Adenosyl-L-methionine <=> ATP + L-Methionine + H2O (R00177, EC 2.5.1.6). Catalysed by S-adenosylmethionine synthetase: FAM21731_02107.
  2-Dehydropantoate <=> (R)-Pantoate. (R)-Pantoate + NADP+ <=> 2-Dehydropantoate + NADPH + H+ (R02472, EC 1.1.1.169). Catalysed by 2-dehydropantoate 2-reductase: FAM21731_00405, FAM21731_00793, FAM21731_01103, FAM21731_01346.
  dTDP-glucose <=> dTDP-4-oxo-6-deoxy-D-glucose. dTDP-glucose <=> dTDP-4-oxo-6-deoxy-D-glucose + H2O (R06513, EC 4.2.1.46). Catalysed by dTDP-glucose 4,6-dehydratase: FAM21731_00281.
  L-Arogenate <=> L-Phenylalanine. L-Arogenate <=> L-Phenylalanine + H2O + CO2 (R00691, EC 4.2.1.51). Catalysed by prephenate dehydratase: FAM21731_00792.
  L-Glutamate + L-Cysteine => gamma-L-Glutamyl-L-cysteine. ATP + L-Glutamate + L-Cysteine <=> ADP + Orthophosphate + gamma-L-Glutamyl-L-cysteine (R00894, EC 6.3.2.2). Catalysed by glutamate---cysteine ligase: FAM21731_00242, FAM21731_00763, FAM21731_00766, FAM21731_00768.
  trans,trans-Farnesyl diphosphate <=> di-trans,poly-cis-Undecaprenyl diphosphate. trans,trans-Farnesyl diphosphate + 8 Isopentenyl diphosphate <=> di-trans,poly-cis-Undecaprenyl diphosphate + 8 Diphosphate (R06447, EC 2.5.1.31). Catalysed by undecaprenyl diphosphate synthase: FAM21731_02489.
  Acyl-carrier protein + Malonyl-CoA <=> Malonyl-[acyl-carrier protein]. Malonyl-CoA + Acyl-carrier protein <=> CoA + Malonyl-[acyl-carrier protein] (R01626, EC 2.3.1.39). Catalysed by [acyl-carrier-protein] S-malonyltransferase: FAM21731_01762.
  Acetyl-CoA <=> Malonyl-CoA. ATP + Acetyl-CoA + HCO3- <=> ADP + Orthophosphate + Malonyl-CoA (R00742, EC 6.4.1.2). Catalysed by acetyl-CoA carboxylase, biotin carboxylase subunit: FAM21731_01767; acetyl-CoA carboxylase carboxyl transferase subunit alpha: FAM21731_01769; acetyl-CoA carboxylase carboxyl transferase subunit beta: FAM21731_01768; acetyl-CoA carboxylase biotin carboxyl carrier protein: FAM21731_01765.
  cis-beta-D-Glucosyl-2-hydroxycinnamate <=> cis-2-Hydroxycinnamate. cis-beta-D-Glucosyl-2-hydroxycinnamate + H2O <=> cis-2-Hydroxycinnamate + D-Glucose (R04998, EC 3.2.1.21). Catalysed by beta-glucosidase: FAM21731_01066.
  Malonyl-CoA <=> Dodecanoyl-[acyl-carrier protein]. Malonyl-CoA + Acetyl-CoA <=> Dodecanoyl-[acyl-carrier protein] (R11671). Catalysed by 3-oxoacyl-[acyl-carrier protein] reductase: FAM21731_01763; enoyl-[acyl-carrier protein] reductase I: FAM21731_01770; [acyl-carrier-protein] S-malonyltransferase: FAM21731_01762.
  Pyruvate <=> Phosphoenolpyruvate. ATP + Pyruvate <=> ADP + Phosphoenolpyruvate (R00200, EC 2.7.1.40). Catalysed by pyruvate kinase: FAM21731_02434.
  Pyruvate <=> Acetyl-CoA. Pyruvate + CoA + NAD+ <=> Acetyl-CoA + CO2 + NADH + H+ (R00209, EC 1.2.1.104). Catalysed by pyruvate dehydrogenase E1 component subunit alpha: FAM21731_00180; pyruvate dehydrogenase E1 component subunit beta: FAM21731_00179; dihydrolipoyl dehydrogenase: FAM21731_00177; pyruvate dehydrogenase E2 component (dihydrolipoyllysine-residue acetyltransferase): FAM21731_00178.
  L-Tyrosine <=> 3-(4-Hydroxyphenyl)pyruvate. L-Tyrosine + 2-Oxoglutarate <=> 3-(4-Hydroxyphenyl)pyruvate + L-Glutamate (R00734, EC 2.6.1.9). Catalysed by histidinol-phosphate aminotransferase: FAM21731_00196.
  Dimethylallyl diphosphate <=> tRNA containing 6-isopentenyladenosine. Dimethylallyl diphosphate + tRNA adenine <=> Diphosphate + tRNA containing 6-isopentenyladenosine (R01122, EC 2.5.1.75). Catalysed by tRNA dimethylallyltransferase: FAM21731_02297.
